Cardiolipin Biosynthesis CL(8:0/a-13:0/a-15:0/i-17:0) (SMP0348046)

Organism: Homo sapiens
Category: Metabolite Pathway / Metabolic

Description
Cardiolipin (CL) is an important component of the inner mitochondrial membrane where it constitutes about 20% of the total lipid composition. It is essential for the optimal function of numerous enzymes that are involved in mitochondrial energy metabolism (Wikipedia). Cardiolipin biosynthesis occurs mainly in the mitochondria, but there also exists an alternative synthesis route for CDP-diacylglycerol that takes place in the endoplasmic reticulum. This second route may supplement this pathway. All membrane-localized enzymes are coloured dark green in the image. First, dihydroxyacetone phosphate (or glycerone phosphate) from glycolysis is used by the cytosolic enzyme glycerol-3-phosphate dehydrogenase [NAD(+)] to synthesize sn-glycerol 3-phosphate. Second, the mitochondrial outer membrane enzyme glycerol-3-phosphate acyltransferase esterifies an acyl-group to the sn-1 position of sn-glycerol 3-phosphate to form 1-acyl-sn-glycerol 3-phosphate (lysophosphatidic acid or LPA). Third, the enzyme 1-acyl-sn-glycerol-3-phosphate acyltransferase converts LPA into phosphatidic acid (PA or 1,2-diacyl-sn-glycerol 3-phosphate) by esterifying an acyl-group to the sn-2 position of the glycerol backbone. PA is then transferred to the inner mitochondrial membrane to continue cardiolipin synthesis. Fourth, magnesium-dependent phosphatidate cytidylyltransferase catalyzes the conversion of PA into CDP-diacylglycerol. Fifth, CDP-diacylglycerol--glycerol-3-phosphate 3-phosphatidyltransferase synthesizes phosphatidylglycerophosphate (PGP). Sixth, phosphatidylglycerophosphatase and protein-tyrosine phosphatase dephosphorylates PGP to form phosphatidylglycerol (PG). Last, cardiolipin synthase catalyzes the synthesis of cardiolipin by transferring a phosphatidyl group from a second CDP-diacylglycerol to PG. It requires a divalent metal cation cofactor.

Reactions among these elements
1. Dihydroxyacetone phosphate + NADH => Glycerol 3-phosphate + NAD; catalyst: Glycerol-3-phosphate dehydrogenase [NAD(+)], cytoplasmic (GPD1)
2. Octanoyl-CoA + Glycerol 3-phosphate => Coenzyme A + LysoPA(8:0/0:0); catalyst: Glycerol-3-phosphate acyltransferase (GPAM)
3. LysoPA(8:0/0:0) + Anteisotridecanoyl-CoA => Coenzyme A + PA(8:0/a-13:0); catalyst: 1-Acyl-sn-glycerol-3-phosphate acyltransferase epsilon

Proteins
Glycerol-3-phosphate dehydrogenase [NAD(+)], cytoplasmic (GPD1, P21695); 1-Acyl-sn-glycerol-3-phosphate acyltransferase epsilon (AGPAT5, Q9NUQ2); Phosphatidate cytidylyltransferase 2 (CDS2, O95674); CDP-diacylglycerol--glycerol-3-phosphate 3-phosphatidyltransferase, mitochondrial (PGS1, Q32NB8); Phosphatidylglycerophosphatase and protein-tyrosine phosphatase 1 (PTPMT1, Q8WUK0); Cardiolipin synthase (CRLS1, Q9UJA2); Glycerol-3-phosphate acyltransferase

Genes in the diagram
GPAM

Metabolites
Anteisotridecanoyl-CoA; CDP-DG(a-15:0/i-17:0); Coenzyme A; Cytidine monophosphate; Cytidine triphosphate; Dihydroxyacetone phosphate; Glycerol 3-phosphate; Hydrogen Ion; LysoPA(8:0/0:0); NAD; NADH; Octanoyl-CoA; PA(8:0/a-13:0); PG(16:0/16:0); Phosphate; Pyrophosphate; Water

References
PMID 16678169, PMID 21173190, PMID 22409430, PMID 18238778, PMID 24549054, PMID 7772607, PMID 14702039, PMID 17974005